EMBL GEMs Cellulosimicrobium cellulans PSBB019: Glycerophospholipid metabolism
Organism: Cellulosimicrobium cellulans PSBB019
103 reactions and 17 genes.
The model file names no subsystems; reactions are grouped by the subsystem or pathway that their identifiers have in BiGG, VMH, KEGG or MetaCyc, so a group may be only a fragment of its pathway.

1. 2-acyl-glycerophospho-ethanolamine acyltransferase (n-C14:0) (2AGPEAT140)
   2-Acyl-sn-glycero-3-phosphoethanolamine (n-C14:0) + ATP + Tetradecanoate (n-C14:0) → AMP + Phosphatidylethanolamine (ditetradecanoyl, n-C14:0) + Diphosphate  (cytosol)

2. 2-acyl-glycerophospho-ethanolamine acyltransferase (n-C16:1) (2AGPEAT161)
   2-Acyl-sn-glycero-3-phosphoethanolamine (n-C16:1) + ATP + Hexadecenoate (n-C16:1) → AMP + Phosphatidylethanolamine (dihexadec-9enoyl, n-C16:1) + Diphosphate  (cytosol)

3. Acyl-(acyl carrier protein):phosphate acyltransferase (C18:1) (ACPPAT181)
   H+ + Cis-octadec-11-enoyl-[acyl-carrier protein] (n-C18:1) + Phosphate → Acyl carrier protein + Octadecanoyl-phosphate (n-C18:1)  (cytosol)

4. Acylphosphatase (C18:1) (APH181)
   H2O + Octadecanoyl-phosphate (n-C18:1) → 2 H+ + Octadecenoate (n-C18:1) + Phosphate  (cytosol)
   Genes: WP_087471456.1

5. 2-acyl-glycerophospho-ethanolamine acyltransferase (n-C18:1) (2AGPEAT181)
   2-Acyl-sn-glycero-3-phosphoethanolamine (n-C18:1) + ATP + Octadecenoate (n-C18:1) → AMP + Phosphatidylethanolamine (dioctadec-11-enoyl, n-C18:1) + Diphosphate  (cytosol)

6. Lysophospholipase L2 (2-acylglycerophosphotidate, n-C12:0) (LPLIPAL2A120), EC 3.1.1.5
   2-dodecanoyl-sn-glycerol 3-phosphate + H2O → Dodecanoate (n-C12:0) + Glycerol 3-phosphate + 2 H+  (cytosol)

7. 2-acyl-glycerophospho-ethanolamine acyltransferase (n-C12:0) (2AGPEAT120)
   2-Acyl-sn-glycero-3-phosphoethanolamine (n-C12:0) + ATP + Dodecanoate (n-C12:0) → AMP + Phosphatidylethanolamine (didodecanoyl, n-C12:0) + Diphosphate  (cytosol)

8. Glycerol-3-phosphate acyltransferase (C12:0) (G3PAT120), EC 2.3.1.15
   Dodecanoyl-ACP (n-C12:0ACP) + Glycerol 3-phosphate → 1-dodecanoyl-sn-glycerol 3-phosphate + Acyl carrier protein  (cytosol)

9. 1-tetradecanoyl-sn-glycerol 3-phosphate O-acyltransferase (n-C12:0) (AGPAT120), EC 2.3.1.51
   1-dodecanoyl-sn-glycerol 3-phosphate + Dodecanoyl-ACP (n-C12:0ACP) → Acyl carrier protein + 1,2-didodecanoyl-sn-glycerol 3-phosphate  (cytosol)
   Genes: WP_087471886.1

10. CDP-diacylglycerol synthetase (n-C12:0) (DASYN120), EC 2.7.7.41
   CTP + H+ + 1,2-didodecanoyl-sn-glycerol 3-phosphate → CDP-1,2-didodecanoylglycerol + Diphosphate  (cytosol)

11. Phosphatidylglycerol synthase (n-C12:0) (PGSA120), EC 2.7.8.5
   CDP-1,2-didodecanoylglycerol + Glycerol 3-phosphate → CMP + H+ + Phosphatidylglycerophosphate (didodecanoyl, n-C12:0)  (cytosol)

12. Phosphatidylglycerol phosphate phosphatase (n-C14:0) (PGPP120), EC 3.1.3.27
   H2O + Phosphatidylglycerophosphate (didodecanoyl, n-C12:0) → Phosphatidylglycerol (didodecanoyl, n-C12:0) + Phosphate  (cytosol)
   Genes: WP_087471643.1

13. Phosphatidate phosphatase (n-C12:0) (PAPA120)
   H2O + 1,2-didodecanoyl-sn-glycerol 3-phosphate → 1,2-Diacyl-sn-glycerol (didodecanoyl, n-C12:0) + Phosphate  (cytosol)
   Genes: WP_087471643.1

14. Diacylglycerol kinase (n-C12:0) (DAGK120)
   1,2-Diacyl-sn-glycerol (didodecanoyl, n-C12:0) + ATP → ADP + H+ + 1,2-didodecanoyl-sn-glycerol 3-phosphate  (cytosol)
   Genes: WP_087470914.1

15. Glycerol-3-phosphate acyltransferase (C14:1) (G3PAT141), EC 2.3.1.15
   Glycerol 3-phosphate + Cis-tetradec-7-enoyl-[acyl-carrier protein] (n-C14:1) → 1-tetradec-7-enoyl-sn-glycerol 3-phosphate + Acyl carrier protein  (cytosol)

16. 1-tetradec-7-enoyl-sn-glycerol 3-phosphate O-acyltransferase (n-C14:1) (AGPAT141), EC 2.3.1.51
   1-tetradec-7-enoyl-sn-glycerol 3-phosphate + Cis-tetradec-7-enoyl-[acyl-carrier protein] (n-C14:1) → Acyl carrier protein + 1,2-ditetradec-7-enoyl-sn-glycerol 3-phosphate  (cytosol)
   Genes: WP_087471886.1

17. CDP-diacylglycerol synthetase (n-C14:1) (DASYN141), EC 2.7.7.41
   CTP + H+ + 1,2-ditetradec-7-enoyl-sn-glycerol 3-phosphate → CDP-1,2-ditetradec-7-enoylglycerol + Diphosphate  (cytosol)

18. Phosphatidylglycerol synthase (n-C14:1) (PGSA141)
   CDP-1,2-ditetradec-7-enoylglycerol + Glycerol 3-phosphate → CMP + H+ + Phosphatidylglycerophosphate (ditetradec-7-enoyl, n-C14:1)  (cytosol)

19. Phosphatidylglycerol phosphate phosphatase (n-C14:1) (PGPP141)
   H2O + Phosphatidylglycerophosphate (ditetradec-7-enoyl, n-C14:1) → Phosphatidylglycerol (ditetradec-7-enoyl, n-C14:1) + Phosphate  (cytosol)
   Genes: WP_087471643.1

20. Phosphatidate phosphatase (n-C14:1) (PAPA141)
   H2O + 1,2-ditetradec-7-enoyl-sn-glycerol 3-phosphate → 1,2-Diacyl-sn-glycerol (ditetradec-7-enoyl, n-C14:1) + Phosphate  (cytosol)
   Genes: WP_087471643.1

21. Diacylglycerol kinase (n-C14:1) (DAGK141)
   1,2-Diacyl-sn-glycerol (ditetradec-7-enoyl, n-C14:1) + ATP → ADP + H+ + 1,2-ditetradec-7-enoyl-sn-glycerol 3-phosphate  (cytosol)
   Genes: WP_087470914.1

22. Glycerol-3-phosphate acyltransferase (C16:0) (G3PAT160), EC 2.3.1.15
   Glycerol 3-phosphate + Palmitoyl-ACP (n-C16:0ACP) → 1-hexadecanoyl-sn-glycerol 3-phosphate + Acyl carrier protein  (cytosol)

23. 1-hexadecanoyl-sn-glycerol 3-phosphate O-acyltransferase (n-C16:0) (AGPAT160), EC 2.3.1.51
   1-hexadecanoyl-sn-glycerol 3-phosphate + Palmitoyl-ACP (n-C16:0ACP) → Acyl carrier protein + 1,2-dihexadecanoyl-sn-glycerol 3-phosphate  (cytosol)
   Genes: WP_087471886.1 or WP_087472435.1 or WP_087473012.1

24. CDP-diacylglycerol synthetase (n-C16:0) (DASYN160), EC 2.7.7.41
   CTP + H+ + 1,2-dihexadecanoyl-sn-glycerol 3-phosphate → CDP-1,2-dihexadecanoylglycerol + Diphosphate  (cytosol)
   Genes: WP_087471739.1

25. Phosphatidylglycerol synthase (n-C16:0) (PGSA160), EC 2.7.8.5
   CDP-1,2-dihexadecanoylglycerol + Glycerol 3-phosphate → CMP + H+ + Phosphatidylglycerophosphate (dihexadecanoyl, n-C16:0)  (cytosol)
   Genes: WP_087471775.1 or WP_087472038.1

26. Phosphatidylglycerol phosphate phosphatase (n-C16:0) (PGPP160), EC 3.1.3.27
   H2O + Phosphatidylglycerophosphate (dihexadecanoyl, n-C16:0) → Phosphatidylglycerol (dihexadecanoyl, n-C16:0) + Phosphate  (cytosol)
   Genes: WP_087471643.1

27. Phosphatidylserine syntase (n-C16:0) (PSSA160), EC 2.7.8.8
   CDP-1,2-dihexadecanoylglycerol + L-Serine → CMP + H+ + Phosphatidylserine (dihexadecanoyl, n-C16:0)  (cytosol)

28. Phosphatidylserine decarboxylase (n-C16:0) (PSD160), EC 4.1.1.65
   H+ + Phosphatidylserine (dihexadecanoyl, n-C16:0) → CO2 + Phosphatidylethanolamine (dihexadecanoyl, n-C16:0)  (cytosol)

29. Phosphatidate phosphatase (n-C16:0) (PAPA160), EC 3.1.3.4
   H2O + 1,2-dihexadecanoyl-sn-glycerol 3-phosphate → 1,2-Diacyl-sn-glycerol (dihexadecanoyl, n-C16:0) + Phosphate  (cytosol)
   Genes: WP_087471643.1

30. Diacylglycerol kinase (n-C16:0) (DAGK160), EC 2.7.1.107
   1,2-Diacyl-sn-glycerol (dihexadecanoyl, n-C16:0) + ATP → ADP + H+ + 1,2-dihexadecanoyl-sn-glycerol 3-phosphate  (cytosol)
   Genes: WP_087470914.1

31. Glycerol-3-phosphate acyltransferase (C18:0) (G3PAT180), EC 2.3.1.15
   Glycerol 3-phosphate + Octadecanoyl-ACP (n-C18:0ACP) → 1-octadecanoyl-sn-glycerol 3-phosphate + Acyl carrier protein  (cytosol)

32. 1-octadecanoyl-sn-glycerol 3-phosphate O-acyltransferase (n-C18:0) (AGPAT180), EC 2.3.1.51
   1-octadecanoyl-sn-glycerol 3-phosphate + Octadecanoyl-ACP (n-C18:0ACP) → Acyl carrier protein + 1,2-dioctadecanoyl-sn-glycerol 3-phosphate  (cytosol)
   Genes: WP_087471886.1 or WP_087472435.1

33. CDP-diacylglycerol synthetase (n-C18:0) (DASYN180), EC 2.7.7.41
   CTP + H+ + 1,2-dioctadecanoyl-sn-glycerol 3-phosphate → CDP-1,2-dioctadecanoylglycerol + Diphosphate  (cytosol)

34. Phosphatidylglycerol synthase (n-C18:0) (PGSA180), EC 2.7.8.5
   CDP-1,2-dioctadecanoylglycerol + Glycerol 3-phosphate → CMP + H+ + Phosphatidylglycerophosphate (dioctadecanoyl, n-C18:0)  (cytosol)

35. Phosphatidylglycerol phosphate phosphatase (n-C18:0) (PGPP180), EC 3.1.3.27
   H2O + Phosphatidylglycerophosphate (dioctadecanoyl, n-C18:0) → Phosphatidylglycerol (dioctadecanoyl, n-C18:0) + Phosphate  (cytosol)
   Genes: WP_087471643.1

36. Phosphatidylserine syntase (n-C18:0) (PSSA180), EC 2.7.8.8
   CDP-1,2-dioctadecanoylglycerol + L-Serine → CMP + H+ + Phosphatidylserine (dioctadecanoyl, n-C18:0)  (cytosol)

37. Phosphatidylserine decarboxylase (n-C18:0) (PSD180), EC 4.1.1.65
   H+ + Phosphatidylserine (dioctadecanoyl, n-C18:0) → CO2 + Phosphatidylethanolamine (dioctadecanoyl, n-C18:0)  (cytosol)

38. Phosphatidate phosphatase (n-C18:0) (PAPA180)
   H2O + 1,2-dioctadecanoyl-sn-glycerol 3-phosphate → 1,2-Diacyl-sn-glycerol (dioctadecanoyl, n-C18:0) + Phosphate  (cytosol)
   Genes: WP_087471643.1

39. Diacylglycerol kinase (n-C18:0) (DAGK180)
   1,2-Diacyl-sn-glycerol (dioctadecanoyl, n-C18:0) + ATP → ADP + H+ + 1,2-dioctadecanoyl-sn-glycerol 3-phosphate  (cytosol)
   Genes: WP_087470914.1

40. Glycerol-3-phosphate dehydrogenase (NAD) (G3PD1), EC 1.1.1.94
   Glycerol 3-phosphate + NAD+ ⇌ Dihydroxyacetone phosphate + H+ + NADH  (cytosol)
   Genes: WP_087469373.1 or WP_087471198.1

41. Phosphatidylglycerol synthase (n-C14:0) (PGSA140)
   CDP-1,2-ditetradecanoylglycerol + Glycerol 3-phosphate → CMP + H+ + Phosphatidylglycerophosphate (ditetradecanoyl, n-C14:0)  (cytosol)

42. Phosphatidylglycerol phosphate phosphatase (n-C14:0) (PGPP140)
   H2O + Phosphatidylglycerophosphate (ditetradecanoyl, n-C14:0) → Phosphatidylglycerol (ditetradecanoyl, n-C14:0) + Phosphate  (cytosol)
   Genes: WP_087471643.1

43. Phosphatidylglycerol synthase (n-C16:1) (PGSA161), EC 2.7.8.5
   CDP-1,2-dihexadec-9-enoylglycerol + Glycerol 3-phosphate → CMP + H+ + Phosphatidylglycerophosphate (dihexadec-9-enoyl, n-C16:1)  (cytosol)

44. Phosphatidylglycerol phosphate phosphatase (n-C16:1) (PGPP161), EC 3.1.3.27
   H2O + Phosphatidylglycerophosphate (dihexadec-9-enoyl, n-C16:1) → Phosphatidylglycerol (dihexadec-9-enoyl, n-C16:1) + Phosphate  (cytosol)
   Genes: WP_087471643.1

45. Phosphatidylglycerol synthase (n-C18:1) (PGSA181), EC 2.7.8.5
   CDP-1,2-dioctadec-11-enoylglycerol + Glycerol 3-phosphate → CMP + H+ + Phosphatidylglycerophosphate (dioctadec-11-enoyl, n-C18:1)  (cytosol)

46. Phosphatidylglycerol phosphate phosphatase (n-C18:1) (PGPP181), EC 3.1.3.27
   H2O + Phosphatidylglycerophosphate (dioctadec-11-enoyl, n-C18:1) → Phosphatidylglycerol (dioctadec-11-enoyl, n-C18:1) + Phosphate  (cytosol)
   Genes: WP_087471643.1

47. Lysophospholipase L2 (2-acylglycerophosphotidate, n-C14:1) (LPLIPAL2A141), EC 3.1.1.5
   2-tetradec-7-enoyl-sn-glycerol 3-phosphate + H2O → Glycerol 3-phosphate + 2 H+ + Tetradecenoate (n-C14:1)  (cytosol)

48. 2-acyl-glycerophospho-ethanolamine acyltransferase (n-C14:1) (2AGPEAT141)
   2-Acyl-sn-glycero-3-phosphoethanolamine (n-C14:1) + ATP + Tetradecenoate (n-C14:1) → AMP + Phosphatidylethanolamine (ditetradec-7-enoyl, n-C14:1) + Diphosphate  (cytosol)

49. Lysophospholipase L2 (2-acylglycerophosphoethanolamine, n-C16:0) (LPLIPAL2E160), EC 3.1.1.5
   2-Acyl-sn-glycero-3-phosphoethanolamine (n-C16:0) + H2O → Sn-Glycero-3-phosphoethanolamine + H+ + Hexadecanoate (n-C16:0)  (cytosol)
   Genes: WP_087470911.1

50. Glycerophosphodiester phosphodiesterase (Glycerophosphoethanolamine) (GPDDA2), EC 3.1.4.46
   Sn-Glycero-3-phosphoethanolamine + H2O → Ethanolamine + Glycerol 3-phosphate + H+  (cytosol)
   Genes: WP_087469773.1 or WP_087470139.1 or WP_087471023.1 or WP_087472011.1

51. Lysophospholipase L2 (2-acylglycerophosphoethanolamine, n-C18:0) (LPLIPAL2E180), EC 3.1.1.5
   2-Acyl-sn-glycero-3-phosphoethanolamine (n-C18:0) + H2O → Sn-Glycero-3-phosphoethanolamine + H+ + Octadecanoate (n-C18:0)  (cytosol)
   Genes: WP_087470911.1

52. Lysophospholipase L2 (2-acylglycerophosphoglycerol, n-C12:0) (LPLIPAL2G120)
   2-Acyl-sn-glycero-3-phosphoglycerol (n-C12:0) + H2O → Dodecanoate (n-C12:0) + Glycerophosphoglycerol + H+  (cytosol)

53. Glycerophosphodiester phosphodiesterase (Glycerophosphoglycerol) (GPDDA4), EC 3.1.4.46
   Glycerophosphoglycerol + H2O → Glycerol + Glycerol 3-phosphate + H+  (cytosol)
   Genes: WP_087469773.1 or WP_087470139.1 or WP_087471023.1

54. Phosphatidylglycerol phosphate phosphatase (periplasm, n-C14:0) (PGPP120pp), EC 3.1.3.27
   H2O + Phosphatidylglycerophosphate (didodecanoyl, n-C12:0) → Phosphatidylglycerol (didodecanoyl, n-C12:0) + Phosphate  (periplasm)
   Genes: WP_087471643.1

55. Cardiolipin synthase (periplasmic, n-C12:0) (CLPNS120pp)
   2 Phosphatidylglycerol (didodecanoyl, n-C12:0) ⇌ Cardiolipin (tetradodecanoyl, n-C12:0) + Glycerol  (periplasm)
   Genes: WP_087472956.1

56. Cardiolipin hydrolase (periplasm, n-C12:0) (CLPNH120pp)
   Cardiolipin (tetradodecanoyl, n-C12:0) + H2O → H+ + 1,2-didodecanoyl-sn-glycerol 3-phosphate + Phosphatidylglycerol (didodecanoyl, n-C12:0)  (periplasm)

57. Phosphatidate phosphatase (periplasmic, n-C12:0) (PAPA120pp)
   H2O + 1,2-didodecanoyl-sn-glycerol 3-phosphate → 1,2-Diacyl-sn-glycerol (didodecanoyl, n-C12:0) + Phosphate  (periplasm)
   Genes: WP_087471643.1

58. Phospholipase A1 (phosphatidate, n-C12:0) (periplasm) (PLIPA1A120pp), EC 3.1.1.32
   H2O + 1,2-didodecanoyl-sn-glycerol 3-phosphate → 2-dodecanoyl-sn-glycerol 3-phosphate + Dodecanoate (n-C12:0)  (periplasm)

59. Phospholipase A1 (phosphatidylglycerol, n-C12:0) (periplasm) (PLIPA1G120pp)
   H2O + Phosphatidylglycerol (didodecanoyl, n-C12:0) → 2-Acyl-sn-glycero-3-phosphoglycerol (n-C12:0) + Dodecanoate (n-C12:0) + H+  (periplasm)

60. Cardiolipin synthase (periplasmic, n-C14:0) (CLPNS140pp)
   2 Phosphatidylglycerol (ditetradecanoyl, n-C14:0) ⇌ Cardiolipin (tetratetradecanoyl, n-C14:0) + Glycerol  (periplasm)
   Genes: WP_087472956.1

61. Cardiolipin hydrolase (periplasm, n-C14:0) (CLPNH140pp)
   Cardiolipin (tetratetradecanoyl, n-C14:0) + H2O → H+ + 1,2-ditetradecanoyl-sn-glycerol 3-phosphate + Phosphatidylglycerol (ditetradecanoyl, n-C14:0)  (periplasm)

62. Phosphatidate phosphatase (periplasmic, n-C14:0) (PAPA140pp)
   H2O + 1,2-ditetradecanoyl-sn-glycerol 3-phosphate → 1,2-Diacyl-sn-glycerol (ditetradecanoyl, n-C14:0) + Phosphate  (periplasm)
   Genes: WP_087471643.1

63. Cardiolipin synthase (periplasmic, n-C14:1) (CLPNS141pp)
   2 Phosphatidylglycerol (ditetradec-7-enoyl, n-C14:1) ⇌ Cardiolipin (tetratetradec-7-enoyl, n-C14:1) + Glycerol  (periplasm)
   Genes: WP_087472956.1

64. Cardiolipin hydrolase (periplasm, n-C14:1) (CLPNH141pp)
   Cardiolipin (tetratetradec-7-enoyl, n-C14:1) + H2O → H+ + 1,2-ditetradec-7-enoyl-sn-glycerol 3-phosphate + Phosphatidylglycerol (ditetradec-7-enoyl, n-C14:1)  (periplasm)

65. Phosphatidate phosphatase (periplasmic, n-C14:1) (PAPA141pp)
   H2O + 1,2-ditetradec-7-enoyl-sn-glycerol 3-phosphate → 1,2-Diacyl-sn-glycerol (ditetradec-7-enoyl, n-C14:1) + Phosphate  (periplasm)
   Genes: WP_087471643.1

66. Phospholipase A1 (phosphatidate, n-C14:1) (periplasm) (PLIPA1A141pp), EC 3.1.1.32
   H2O + 1,2-ditetradec-7-enoyl-sn-glycerol 3-phosphate → 2-tetradec-7-enoyl-sn-glycerol 3-phosphate + Tetradecenoate (n-C14:1)  (periplasm)

67. Cardiolipin synthase (periplasmic, n-C16:0) (CLPNS160pp)
   2 Phosphatidylglycerol (dihexadecanoyl, n-C16:0) ⇌ Cardiolipin (tetrahexadecanoyl, n-C16:0) + Glycerol  (periplasm)
   Genes: WP_087472956.1

68. Cardiolipin hydrolase (periplasm, n-C16:0) (CLPNH160pp)
   Cardiolipin (tetrahexadecanoyl, n-C16:0) + H2O → H+ + 1,2-dihexadecanoyl-sn-glycerol 3-phosphate + Phosphatidylglycerol (dihexadecanoyl, n-C16:0)  (periplasm)

69. Phosphatidate phosphatase (periplasmic, n-C16:0) (PAPA160pp), EC 3.1.3.4
   H2O + 1,2-dihexadecanoyl-sn-glycerol 3-phosphate → 1,2-Diacyl-sn-glycerol (dihexadecanoyl, n-C16:0) + Phosphate  (periplasm)
   Genes: WP_087471643.1

70. Phospholipase A2 (phosphatidylglycerol, n-C16:0) (periplasm) (PLIPA2G160pp)
   H2O + Phosphatidylglycerol (dihexadecanoyl, n-C16:0) → 1-Acyl-sn-glycero-3-phosphoglycerol (n-C16:0) + H+ + Hexadecanoate (n-C16:0)  (periplasm)

71. Lysophospholipase L1 (2-acylglycerophosphoglycerol, n-C16:0) (periplasm) (LPLIPAL1G160pp)
   1-Acyl-sn-glycero-3-phosphoglycerol (n-C16:0) + H2O → Glycerophosphoglycerol + H+ + Hexadecanoate (n-C16:0)  (periplasm)

72. Cardiolipin synthase (periplasmic, n-C16:1) (CLPNS161pp)
   2 Phosphatidylglycerol (dihexadec-9-enoyl, n-C16:1) ⇌ Cardiolipin (tetrahexadec-9-enoyl, n-C16:1) + Glycerol  (periplasm)
   Genes: WP_087472956.1

73. Cardiolipin hydrolase (periplasm, n-C16:1) (CLPNH161pp)
   Cardiolipin (tetrahexadec-9-enoyl, n-C16:1) + H2O → H+ + 1,2-dihexadec-9-enoyl-sn-glycerol 3-phosphate + Phosphatidylglycerol (dihexadec-9-enoyl, n-C16:1)  (periplasm)

74. Phosphatidate phosphatase (periplasmic, n-C16:1) (PAPA161pp)
   H2O + 1,2-dihexadec-9-enoyl-sn-glycerol 3-phosphate → 1,2-Diacyl-sn-glycerol (dihexadec-9-enoyl, n-C16:1) + Phosphate  (periplasm)
   Genes: WP_087471643.1

75. Cardiolipin synthase (periplasmic, n-C18:0) (CLPNS180pp)
   2 Phosphatidylglycerol (dioctadecanoyl, n-C18:0) ⇌ Cardiolipin (tetraoctadecanoyl, n-C18:0) + Glycerol  (periplasm)
   Genes: WP_087472956.1

76. Cardiolipin hydrolase (periplasm, n-C18:0) (CLPNH180pp)
   Cardiolipin (tetraoctadecanoyl, n-C18:0) + H2O → H+ + 1,2-dioctadecanoyl-sn-glycerol 3-phosphate + Phosphatidylglycerol (dioctadecanoyl, n-C18:0)  (periplasm)

77. Phosphatidate phosphatase (periplasmic, n-C18:0) (PAPA180pp)
   H2O + 1,2-dioctadecanoyl-sn-glycerol 3-phosphate → 1,2-Diacyl-sn-glycerol (dioctadecanoyl, n-C18:0) + Phosphate  (periplasm)
   Genes: WP_087471643.1

78. Cardiolipin synthase (periplasmic, n-C18:1) (CLPNS181pp)
   2 Phosphatidylglycerol (dioctadec-11-enoyl, n-C18:1) ⇌ Cardiolipin (tetraoctadec-11-enoyl, n-C18:1) + Glycerol  (periplasm)
   Genes: WP_087472956.1

79. Cardiolipin hydrolase (periplasm, n-C18:1) (CLPNH181pp)
   Cardiolipin (tetraoctadec-11-enoyl, n-C18:1) + H2O → H+ + 1,2-dioctadec-11-enoyl-sn-glycerol 3-phosphate + Phosphatidylglycerol (dioctadec-11-enoyl, n-C18:1)  (periplasm)

80. Phosphatidate phosphatase (periplasmic, n-C18:1) (PAPA181pp)
   H2O + 1,2-dioctadec-11-enoyl-sn-glycerol 3-phosphate → 1,2-Diacyl-sn-glycerol (dioctadec-11-enoyl, n-C18:1) + Phosphate  (periplasm)
   Genes: WP_087471643.1

81. Phosphatidylglycerol phosphate phosphatase (periplasm, n-C14:0) (PGPP140pp)
   H2O + Phosphatidylglycerophosphate (ditetradecanoyl, n-C14:0) → Phosphatidylglycerol (ditetradecanoyl, n-C14:0) + Phosphate  (periplasm)
   Genes: WP_087471643.1

82. Phosphatidylglycerol phosphate phosphatase (periplasm, n-C14:1) (PGPP141pp)
   H2O + Phosphatidylglycerophosphate (ditetradec-7-enoyl, n-C14:1) → Phosphatidylglycerol (ditetradec-7-enoyl, n-C14:1) + Phosphate  (periplasm)
   Genes: WP_087471643.1

83. Phosphatidylglycerol phosphate phosphatase (periplasm, n-C16:0) (PGPP160pp), EC 3.1.3.27
   H2O + Phosphatidylglycerophosphate (dihexadecanoyl, n-C16:0) → Phosphatidylglycerol (dihexadecanoyl, n-C16:0) + Phosphate  (periplasm)
   Genes: WP_087471643.1

84. Phosphatidylglycerol phosphate phosphatase (periplasm, n-C16:1) (PGPP161pp), EC 3.1.3.27
   H2O + Phosphatidylglycerophosphate (dihexadec-9-enoyl, n-C16:1) → Phosphatidylglycerol (dihexadec-9-enoyl, n-C16:1) + Phosphate  (periplasm)
   Genes: WP_087471643.1

85. Phosphatidylglycerol phosphate phosphatase (periplasm, n-C18:0) (PGPP180pp), EC 3.1.3.27
   H2O + Phosphatidylglycerophosphate (dioctadecanoyl, n-C18:0) → Phosphatidylglycerol (dioctadecanoyl, n-C18:0) + Phosphate  (periplasm)
   Genes: WP_087471643.1

86. Phosphatidylglycerol phosphate phosphatase (periplasm, n-C18:1) (PGPP181pp), EC 3.1.3.27
   H2O + Phosphatidylglycerophosphate (dioctadec-11-enoyl, n-C18:1) → Phosphatidylglycerol (dioctadec-11-enoyl, n-C18:1) + Phosphate  (periplasm)
   Genes: WP_087471643.1

87. Phospholipase A1 (phosphatidylethanolamine, n-C12:0) (periplasm) (PLIPA1E120pp)
   H2O + Phosphatidylethanolamine (didodecanoyl, n-C12:0) → 2-Acyl-sn-glycero-3-phosphoethanolamine (n-C12:0) + Dodecanoate (n-C12:0) + H+  (periplasm)

88. Phospholipase A1 (phosphatidylethanolamine, n-C14:0) (periplasm) (PLIPA1E140pp)
   H2O + Phosphatidylethanolamine (ditetradecanoyl, n-C14:0) → 2-Acyl-sn-glycero-3-phosphoethanolamine (n-C14:0) + H+ + Tetradecanoate (n-C14:0)  (periplasm)

89. Phospholipase A1 (phosphatidylethanolamine, n-C14:1) (periplasm) (PLIPA1E141pp)
   H2O + Phosphatidylethanolamine (ditetradec-7-enoyl, n-C14:1) → 2-Acyl-sn-glycero-3-phosphoethanolamine (n-C14:1) + H+ + Tetradecenoate (n-C14:1)  (periplasm)

90. Phospholipase A1 (phosphatidylethanolamine, n-C16:0) (periplasm) (PLIPA1E160pp), EC 3.1.1.32
   H2O + Phosphatidylethanolamine (dihexadecanoyl, n-C16:0) → 2-Acyl-sn-glycero-3-phosphoethanolamine (n-C16:0) + H+ + Hexadecanoate (n-C16:0)  (periplasm)

91. Phospholipase A1 (phosphatidylethanolamine, n-C16:1) (periplasm) (PLIPA1E161pp)
   H2O + Phosphatidylethanolamine (dihexadec-9enoyl, n-C16:1) → 2-Acyl-sn-glycero-3-phosphoethanolamine (n-C16:1) + H+ + Hexadecenoate (n-C16:1)  (periplasm)

92. Phospholipase A1 (phosphatidylethanolamine, n-C18:0) (periplasm) (PLIPA1E180pp), EC 3.1.1.32
   H2O + Phosphatidylethanolamine (dioctadecanoyl, n-C18:0) → 2-Acyl-sn-glycero-3-phosphoethanolamine (n-C18:0) + H+ + Octadecanoate (n-C18:0)  (periplasm)

93. Phospholipase A1 (phosphatidylethanolamine, n-C18:1) (periplasm) (PLIPA1E181pp)
   H2O + Phosphatidylethanolamine (dioctadec-11-enoyl, n-C18:1) → 2-Acyl-sn-glycero-3-phosphoethanolamine (n-C18:1) + H+ + Octadecenoate (n-C18:1)  (periplasm)

94. Sulfite reductase (SO3R)
   5 H+ + 3 NADH + Sulfite → 3 H2O + Hydrogen sulfide + 3 NAD+  (cytosol)

95. Diacylglycerol kinase (n-C14:0) (DAGK140)
   1,2-Diacyl-sn-glycerol (ditetradecanoyl, n-C14:0) + ATP → ADP + H+ + 1,2-ditetradecanoyl-sn-glycerol 3-phosphate  (cytosol)
   Genes: WP_087470914.1

96. CDP-diacylglycerol synthetase (n-C14:0) (DASYN140), EC 2.7.7.41
   CTP + H+ + 1,2-ditetradecanoyl-sn-glycerol 3-phosphate → CDP-1,2-ditetradecanoylglycerol + Diphosphate  (cytosol)

97. Phosphatidate phosphatase (n-C14:0) (PAPA140)
   H2O + 1,2-ditetradecanoyl-sn-glycerol 3-phosphate → 1,2-Diacyl-sn-glycerol (ditetradecanoyl, n-C14:0) + Phosphate  (cytosol)
   Genes: WP_087471643.1

98. Diacylglycerol kinase (n-C16:1) (DAGK161)
   1,2-Diacyl-sn-glycerol (dihexadec-9-enoyl, n-C16:1) + ATP → ADP + H+ + 1,2-dihexadec-9-enoyl-sn-glycerol 3-phosphate  (cytosol)
   Genes: WP_087470914.1

99. CDP-diacylglycerol synthetase (n-C16:1) (DASYN161), EC 2.7.7.41
   CTP + H+ + 1,2-dihexadec-9-enoyl-sn-glycerol 3-phosphate → CDP-1,2-dihexadec-9-enoylglycerol + Diphosphate  (cytosol)

100. Phosphatidate phosphatase (n-C16:1) (PAPA161)
   H2O + 1,2-dihexadec-9-enoyl-sn-glycerol 3-phosphate → 1,2-Diacyl-sn-glycerol (dihexadec-9-enoyl, n-C16:1) + Phosphate  (cytosol)
   Genes: WP_087471643.1

101. Diacylglycerol kinase (n-C18:1) (DAGK181)
   1,2-Diacyl-sn-glycerol (dioctadec-11-enoyl, n-C18:1) + ATP → ADP + H+ + 1,2-dioctadec-11-enoyl-sn-glycerol 3-phosphate  (cytosol)
   Genes: WP_087470914.1

102. CDP-diacylglycerol synthetase (n-C18:1) (DASYN181), EC 2.7.7.41
   CTP + H+ + 1,2-dioctadec-11-enoyl-sn-glycerol 3-phosphate → CDP-1,2-dioctadec-11-enoylglycerol + Diphosphate  (cytosol)

103. Phosphatidate phosphatase (n-C18:1) (PAPA181)
   H2O + 1,2-dioctadec-11-enoyl-sn-glycerol 3-phosphate → 1,2-Diacyl-sn-glycerol (dioctadec-11-enoyl, n-C18:1) + Phosphate  (cytosol)
   Genes: WP_087471643.1

Genes: WP_087471886.1, WP_087472435.1, WP_087473012.1, WP_087471456.1, WP_087472956.1, WP_087470914.1, WP_087471739.1, WP_087469373.1, WP_087471198.1, WP_087469773.1, WP_087470139.1, WP_087471023.1, WP_087472011.1, WP_087470911.1, WP_087471643.1, WP_087471775.1, WP_087472038.1